Pathway: Peroxisome - Acinetobacter baumannii ZW85-1
KEGG pathway abaz04146
Organism: Acinetobacter baumannii ZW85-1 (Prokaryotes > Bacteria > other Gammaproteobacteria > Acinetobacter)
Projected from a reference pathway through KEGG orthologs, so not all of it need apply to this organism.
Class: Cellular Processes > Transport and catabolism

Genes
P795_2900: acyl-CoA transferases/carnitine dehydratase [K01796; EC 5.1.99.4]
P795_16205: hypothetical protein [K01897; EC 6.2.1.3]
P795_7815: acyl-CoA synthetase [K01897; EC 6.2.1.3]
P795_12085: NTP pyrophosphohydrolase containing a Zn-finger [K03426; EC 3.6.1.22]
P795_4550: isocitrate dehydrogenase [K00031; EC 1.1.1.42]
P795_4560: hypothetical protein [K00031; EC 1.1.1.42]
P795_10370: hypothetical protein [K01640; EC 4.1.3.4]
P795_0475: catalase precursor [K03781; EC 1.11.1.6]
P795_10275: catalase [K03781; EC 1.11.1.6]
P795_10610: Catalase-like protein [K03781; EC 1.11.1.6]
P795_1685: hypothetical protein [K04565; EC 1.15.1.1]
P795_5185: superoxide dismutase [K04564; EC 1.15.1.1]
